One subsystem of Path2Models BMID000000140762, a genome-scale metabolic model of Chlorobium phaeobacteroides (strain DSM 266): 6 reactions and 12 genes.
The model assigns no subsystems; reactions are grouped by the KEGG pathway of their KEGG reaction, so a group may be only a fragment of its pathway. Arrows are two-way because the pipeline did not curate directions.

1. ATP:D-glucose 6-phosphotransferase, EC 2.7.1.1, 2.7.1.2
   H(+) + beta-D-glucose 6-phosphate(2-) + ADP ⇌ ATP + D-glucopyranose  (intracellular)
   Genes: Cpha266_2372
   KEGG R00299

2. 1D-myo-Inositol 3-phosphate phosphohydrolase, EC 3.1.3.25
   H2O + 1D-myo-inositol 3-phosphate(2-) ⇌ myo-inositol + phosphate  (intracellular)
   Genes: Cpha266_0543 or Cpha266_1799
   KEGG R01187

3. dTDP-6-deoxy-L-talose:NADP+ 4-oxidoreductase, EC 1.1.1.133, 1.1.1.134
   H(+) + dTDP-4-dehydro-6-deoxy-L-mannose(2-) + NADPH ⇌ NADP(+) + dTDP-6-deoxy-beta-L-mannose  (intracellular)
   Genes: Cpha266_1996 or MetaCyc_GHX4_2036_MONOMER
   KEGG R02776, R02777

4. dTDP-4-dehydro-6-deoxy-D-glucose 3,5-epimerase, EC 5.1.3.13
   dTDP-4-dehydro-6-deoxy-L-mannose(2-) ⇌ dTDP-4-dehydro-6-deoxy-alpha-D-glucose  (intracellular)
   Genes: Cpha266_1997 or MetaCyc_GHX4_2037_MONOMER
   KEGG R06514

5. dTDPglucose 4,6-hydro-lyase, EC 4.2.1.46
   H2O + dTDP-4-dehydro-6-deoxy-alpha-D-glucose ⇌ dTDP-alpha-D-glucose  (intracellular)
   Genes: Cpha266_1995 or MetaCyc_GHX4_2035_MONOMER
   KEGG R06513

6. dTTP:alpha-D-glucose-1-phosphate thymidylyltransferase, EC 2.7.7.24, 2.7.7.33
   H(+) + diphosphate(3-) + dTDP-alpha-D-glucose ⇌ H(+) + dTTP(3-) + alpha-D-glucose 1-phosphate(2-)  (intracellular)
   Genes: Cpha266_0923 or Cpha266_1998 or MetaCyc_GHX4_2038_MONOMER
   KEGG R02328

Genes: Cpha266_2372, Cpha266_0543, Cpha266_1799, Cpha266_1996, MetaCyc_GHX4_2036_MONOMER, Cpha266_1997, MetaCyc_GHX4_2037_MONOMER, Cpha266_1995, MetaCyc_GHX4_2035_MONOMER, Cpha266_0923, Cpha266_1998, MetaCyc_GHX4_2038_MONOMER

Subsystem: Streptomycin biosynthesis